Cardiolipin Biosynthesis CL(10:0/12:0/23:1(11Z)/23:1(9Z)) (PW003977)

Organism: Saccharomyces cerevisiae S288C
Source: YMDB

Reactions of these enzymes among the pathway's metabolites:
1. PA(10:0/12:0) + Hydrogen Ion + Cytidine triphosphate => Pyrophosphate + CDP-DG(10:0/12:0); enzyme: Phosphatidate cytidylyltransferase (CDS1), Phosphatidate cytidylyltransferase, mitochondrial (TAM41)
2. CDP-DG(10:0/12:0) + Glycerol 3-phosphate => PGP(16:0/16:0) + Hydrogen Ion + Cytidine monophosphate; enzyme: CDP-diacylglycerol--glycerol-3-phosphate 3-phosphatidyltransferase (PGS1)
3. PGP(16:0/16:0) + water => phosphate + PG(16:0/16:0); enzyme: Phosphatidylglycerophosphatase GEP4, mitochondrial (GEP4)
4. PG(16:0/16:0) + CDP-DG(23:1(11Z)/23:1(9Z)) => Cytidine monophosphate + Hydrogen Ion + CL(10:0/12:0/23:1(11Z)/23:1(9Z)); enzyme: Cardiolipin synthase (CRD1)
5. CL(10:0/12:0/23:1(11Z)/23:1(9Z)) => 1-MLCL(0:0/16:0/16:0/16:0); enzyme: Cld1p (N1P9W4)
6. 2-MLCL(16:0/16:0/16:0/0:0) => CL(10:0/12:0/23:1(11Z)/23:1(9Z)); enzyme: Taz1p (N1NWI7)

Proteins:
Probable 1-acyl-sn-glycerol-3-phosphate acyltransferase (SLC1, YDL052C, P33333); Glycerol-3-phosphate O-acyltransferase 1 (GPT1, YBL011W, P32784); Glycerol-3-phosphate O-acyltransferase 2 (GPT2, YKR067W, P36148); Lysophospholipid acyltransferase (ALE1, YOR175C, Q08548); CDP-diacylglycerol--glycerol-3-phosphate 3-phosphatidyltransferase (PGS1, YCL004W, P25578); Phosphatidate cytidylyltransferase (CDS1, YBR029C, P38221); Cardiolipin synthase (CRD1, YDL142C, Q07560); Lipase 5 (TGL5, YOR081C, Q12043); Lipase 4 (TGL4, YKR089C, P36165); Phosphatidylglycerophosphatase GEP4, mitochondrial (GEP4, YHR100C, P38812); Taz1p (N1NWI7); Cld1p (N1P9W4); Mitochondrial distribution and morphology protein 35 (MDM35, YKL053C-A, O60200); Mitochondrial distribution and morphology protein 10 (MDM10, YAL010C, P18409); Maintenance of mitochondrial morphology protein 1 (MMM1, YLL006W, P41800); Mitochondrial distribution and morphology protein 34 (MDM34, YGL219C, P53083); Phosphatidate cytidylyltransferase, mitochondrial (TAM41, YGR046W, P53230); Protein UPS1, mitochondrial (UPS1, YLR193C, Q05776); Lysophosphatidic acid:oleoyl-CoA acyltransferase 1 (LOA1, YPR139C, Q06508); Mitochondrial distribution and morphology protein 12 (MDM12, YOL009C, Q92328)

Metabolites:
Coenzyme A; Glycerol 3-phosphate; Pyrophosphate; LPA(16:0/0:0); Cytidine triphosphate; Palmityl-CoA; Dihydroxyacetone phosphate; Cytidine monophosphate; NADPH; NADP; hexadec-2-enoyl-CoA; palmitoyl-CoA; hydron; water; phosphate; PA(16:0/16:1(9Z)); CL(10:0/12:0/23:1(11Z)/23:1(9Z)); 1-MLCL(0:0/16:0/16:0/16:0); 2-MLCL(16:0/16:0/16:0/0:0); CDP-DG(10:0/12:0); CDP-DG(23:1(11Z)/23:1(9Z)); PA(10:0/12:0); PGP(16:0/16:0); PG(16:0/16:0); Glycerone phosphate